Inorganic Ion Transport and Metabolism in Nitrosospira multiformis ATCC 25196
Subsystem of KBase model GCF_000196355.1, a genome-scale metabolic model of Nitrosospira multiformis ATCC 25196. It holds 7 reactions and 12 genes.
The model file names no subsystems; reactions are grouped by the subsystem or pathway that their identifiers have in BiGG, VMH, KEGG or MetaCyc, so a group may be only a fragment of its pathway.

- H2O [cytosol] + ATP [cytosol] + Cd2+ [cytosol] -> ADP [cytosol] + Phosphate [cytosol] + H+ [cytosol] + Cd2+ [extracellular space]. Cadmium-translocating P-type ATPase (EC 3.6.3.3, 3.6.3.46, 3.A.3.-.-), encoded by NMUL_RS11885 and NMUL_RS10495.
- H2O [cytosol] + ATP [cytosol] + Phosphate [extracellular space] <-> ADP [cytosol] + 2 Phosphate [cytosol] + H+ [cytosol]. phosphate-transporting ATPase (EC 3.6.3.27, 3.A.1.7.-, 7.3.2.1), encoded by NMUL_RS05720 and NMUL_RS05710 and NMUL_RS02535 and NMUL_RS04740 and NMUL_RS05715.
- H2O [cytosol] + ATP [cytosol] + Zn2+ [extracellular space] -> ADP [cytosol] + Phosphate [cytosol] + Zn2+ [cytosol] + H+ [cytosol]. zinc transport via ABC system (EC 3.A.1.15.-, 7.2.2.s), encoded by NMUL_RS06465.
- H2O [cytosol] + ATP [cytosol] + Sulfate [extracellular space] -> ADP [cytosol] + Phosphate [cytosol] + Sulfate [cytosol] + H+ [cytosol]. sulfate-transporting ATPase (EC 3.6.3.25), encoded by NMUL_RS02680 and NMUL_RS02670 and NMUL_RS02665 and NMUL_RS02660.
- H2O [cytosol] + ATP [cytosol] + fe3 [extracellular space] -> ADP [cytosol] + Phosphate [cytosol] + H+ [cytosol] + fe3 [cytosol]. ATP phosphohydrolase (ferric-ion-transporting) (EC 3.6.3.30, 7.2.2.e), no gene assigned.
- H2O [cytosol] + ATP [cytosol] + Hg2+ [cytosol] -> ADP [cytosol] + Phosphate [cytosol] + H+ [cytosol] + Hg2+ [extracellular space]. Mercury (Hg+2) ABC transporter, encoded by NMUL_RS11885 and NMUL_RS10495.
- H2O [cytosol] + ATP [cytosol] + H2S2O3 [extracellular space] -> ADP [cytosol] + Phosphate [cytosol] + H+ [cytosol] + H2S2O3 [cytosol]. thiosulfate transport via ABC system (EC 3.6.3.25, 7.3.2.d), encoded by NMUL_RS02680 or NMUL_RS02660.

Genes: NMUL_RS11885, NMUL_RS10495, NMUL_RS05720, NMUL_RS05710, NMUL_RS02535, NMUL_RS04740, NMUL_RS05715, NMUL_RS06465, NMUL_RS02680, NMUL_RS02670, NMUL_RS02665, NMUL_RS02660